Biotin metabolism - Xanthomonas hortorum
KEGG pathway xhr00780
Organism: Xanthomonas hortorum (Prokaryotes > Bacteria > other Gammaproteobacteria > Xanthomonas)
Derived from the reference map by orthology, which does not show that the pathway is active here.
Class: Metabolism > Metabolism of cofactors and vitamins

## Biotin biosynthesis, pimeloyl-ACP/CoA => biotin (module M00123, complete in this genome)
1. Pimeloyl-[acyl-carrier protein] => 8-Amino-7-oxononanoate. Pimeloyl-[acyl-carrier protein] + L-Alanine <=> 8-Amino-7-oxononanoate + Acyl-carrier protein + CO2 (R10124, EC 2.3.1.47). Catalysed by 8-amino-7-oxononanoate synthase: XJ27_17750.
2. New starting compound: Pimeloyl-CoA => 8-Amino-7-oxononanoate. Pimeloyl-CoA + L-Alanine <=> 8-Amino-7-oxononanoate + CoA + CO2 (R03210, EC 2.3.1.47). Catalysed by 8-amino-7-oxononanoate synthase: XJ27_17750.
3. 8-Amino-7-oxononanoate => 7,8-Diaminononanoate. S-Adenosyl-L-methionine + 8-Amino-7-oxononanoate <=> S-Adenosyl-4-methylthio-2-oxobutanoate + 7,8-Diaminononanoate (R03231, EC 2.6.1.62). Catalysed by adenosylmethionine---8-amino-7-oxononanoate aminotransferase: XJ27_21845.
4. 7,8-Diaminononanoate => Dethiobiotin. ATP + 7,8-Diaminononanoate + CO2 <=> ADP + Orthophosphate + Dethiobiotin (R03182, EC 6.3.3.3). Catalysed by dethiobiotin synthetase: XJ27_12165.
5. Dethiobiotin => Biotin. Dethiobiotin + Sulfur donor + 2 S-Adenosyl-L-methionine + 2 e- + 2 H+ <=> Biotin + 2 L-Methionine + 2 5'-Deoxyadenosine (R01078, EC 2.8.1.6). Catalysed by biotin synthase: XJ27_17755.

## Pimeloyl-ACP biosynthesis, BioC-BioH pathway, malonyl-ACP => pimeloyl-ACP (module M00572, partly present)
1. Malonyl-[acyl-carrier protein] => Malonyl-[acp] methyl ester. S-Adenosyl-L-methionine + Malonyl-[acyl-carrier protein] <=> S-Adenosyl-L-homocysteine + Malonyl-[acp] methyl ester (R09543, EC 2.1.1.197). Catalysed by malonyl-CoA O-methyltransferase: XJ27_01890, XJ27_17735.
2. Malonyl-[acp] methyl ester => 3-Ketoglutaryl-[acp] methyl ester. Malonyl-[acp] methyl ester + Malonyl-[acyl-carrier protein] <=> 3-Ketoglutaryl-[acp] methyl ester + CO2 + Acyl-carrier protein (R10115, EC 2.3.1.179, 2.3.1.41). Catalysed by 3-oxoacyl-[acyl-carrier-protein] synthase I: XJ27_12205, XJ27_14280; 3-oxoacyl-[acyl-carrier-protein] synthase II: XJ27_09580.
3. 3-Ketoglutaryl-[acp] methyl ester => 3-Hydroxyglutaryl-[acp] methyl ester. 3-Ketoglutaryl-[acp] methyl ester + NADPH + H+ <=> 3-Hydroxyglutaryl-[acp] methyl ester + NADP+ (R10116, EC 1.1.1.100). Catalysed by 3-oxoacyl-[acyl-carrier protein] reductase: fabG (XJ27_09590), XJ27_14300, XJ27_17740.
4. 3-Hydroxyglutaryl-[acp] methyl ester => Enoylglutaryl-[acp] methyl ester. 3-Hydroxyglutaryl-[acp] methyl ester <=> Enoylglutaryl-[acp] methyl ester + H2O (R10117, EC 4.2.1.59). Catalysed by 3-hydroxyacyl-[acyl-carrier-protein] dehydratase: XJ27_07960.
5. Enoylglutaryl-[acp] methyl ester => Glutaryl-[acp] methyl ester. Reaction R10118. No gene is listed for this step.
6. Glutaryl-[acp] methyl ester => 3-Ketopimeloyl-[acp] methyl ester. Glutaryl-[acp] methyl ester + Malonyl-[acyl-carrier protein] <=> 3-Ketopimeloyl-[acp] methyl ester + CO2 + Acyl-carrier protein (R10119, EC 2.3.1.179, 2.3.1.41). Catalysed by 3-oxoacyl-[acyl-carrier-protein] synthase I: XJ27_12205, XJ27_14280; 3-oxoacyl-[acyl-carrier-protein] synthase II: XJ27_09580.
7. 3-Ketopimeloyl-[acp] methyl ester => 3-Hydroxypimeloyl-[acp] methyl ester. 3-Ketopimeloyl-[acp] methyl ester + NADPH + H+ <=> 3-Hydroxypimeloyl-[acp] methyl ester + NADP+ (R10120, EC 1.1.1.100). Catalysed by 3-oxoacyl-[acyl-carrier protein] reductase: fabG, XJ27_14300, XJ27_17740.
8. 3-Hydroxypimeloyl-[acp] methyl ester => Enoylpimeloyl-[acp] methyl ester. 3-Hydroxypimeloyl-[acp] methyl ester <=> Enoylpimeloyl-[acp] methyl ester + H2O (R10121, EC 4.2.1.59). Catalysed by 3-hydroxyacyl-[acyl-carrier-protein] dehydratase: XJ27_07960.
9. Enoylpimeloyl-[acp] methyl ester => Pimeloyl-[acyl-carrier protein] methyl ester. Reaction R10122. No gene is listed for this step.
10. Pimeloyl-[acyl-carrier protein] methyl ester => Pimeloyl-[acyl-carrier protein]. Pimeloyl-[acyl-carrier protein] methyl ester + H2O <=> Pimeloyl-[acyl-carrier protein] + Methanol (R09725, EC 3.1.1.85). Catalysed by pimeloyl-[acyl-carrier protein] methyl ester esterase: XJ27_17745.

## Further reactions
- 8-Amino-7-(carboxyamino)nonanoate => Dethiobiotin. 8-Amino-7-(carboxyamino)nonanoate + ATP <=> Dethiobiotin + ADP + Orthophosphate (R12934, EC 6.3.3.3). Catalysed by dethiobiotin synthetase: XJ27_12165.
- Biotin => Biotinyl-5'-AMP. ATP + Biotin <=> Diphosphate + Biotinyl-5'-AMP (R01074, EC 6.3.4.15). Catalysed by BirA family transcriptional regulator, biotin operon repressor / biotin---[acetyl-CoA-carboxylase] ligase: XJ27_13955.
- Biotinyl-5'-AMP => Holo-[carboxylase]. Biotinyl-5'-AMP + Apo-[carboxylase] <=> AMP + Holo-[carboxylase] (R05145, EC 6.3.4.15). Catalysed by BirA family transcriptional regulator, biotin operon repressor / biotin---[acetyl-CoA-carboxylase] ligase: XJ27_13955.

## Modules complete in this genome
- Biotin biosynthesis, pimeloyl-ACP/CoA => biotin (M00123)
